Organism: Saccharomyces cerevisiae S288C
Source: YMDB

Reactions of these enzymes among the pathway's metabolites
1. PA(16:1(11Z)/18:1(11Z)) + Hydrogen Ion + Cytidine triphosphate => Pyrophosphate + CDP-DG(16:1(11Z)/18:1(11Z)); enzyme: Phosphatidate cytidylyltransferase (CDS1), Phosphatidate cytidylyltransferase, mitochondrial (TAM41)
2. CDP-DG(16:1(11Z)/18:1(11Z)) + Glycerol 3-phosphate => PGP(16:1(11Z)/18:1(11Z)) + Hydrogen Ion + Cytidine monophosphate; enzyme: CDP-diacylglycerol--glycerol-3-phosphate 3-phosphatidyltransferase (PGS1)
3. PGP(16:1(11Z)/18:1(11Z)) + Water => Phosphate + PG(16:1(11Z)/18:1(11Z)); enzyme: Phosphatidylglycerophosphatase GEP4, mitochondrial (GEP4)
4. PG(16:1(11Z)/18:1(11Z)) + CDP-DG(16:1(11Z)/18:1(11Z)) => Cytidine monophosphate + Hydrogen Ion + CL(16:1(11Z)/18:1(11Z)/16:1(11Z)/18:1(11Z)); enzyme: Cardiolipin synthase (CRD1)
5. CL(16:1(11Z)/18:1(11Z)/16:1(11Z)/18:1(11Z)) => 1-MLCL(0:0/16:0/16:0/16:0); enzyme: Cld1p (N1P9W4)
6. 2-MLCL(16:0/16:0/16:0/0:0) => CL(16:1(11Z)/18:1(11Z)/16:1(11Z)/18:1(11Z)); enzyme: Taz1p (N1NWI7)

Proteins
Probable 1-acyl-sn-glycerol-3-phosphate acyltransferase (SLC1, YDL052C, P33333); Glycerol-3-phosphate O-acyltransferase 1 (GPT1, YBL011W, P32784); Glycerol-3-phosphate O-acyltransferase 2 (GPT2, YKR067W, P36148); Lysophospholipid acyltransferase (ALE1, YOR175C, Q08548); CDP-diacylglycerol--glycerol-3-phosphate 3-phosphatidyltransferase (PGS1, YCL004W, P25578); Phosphatidate cytidylyltransferase (CDS1, YBR029C, P38221); Cardiolipin synthase (CRD1, YDL142C, Q07560); Lipase 5 (TGL5, YOR081C, Q12043); Lipase 4 (TGL4, YKR089C, P36165); Phosphatidylglycerophosphatase GEP4, mitochondrial (GEP4, YHR100C, P38812); Taz1p (N1NWI7); Cld1p (N1P9W4); Mitochondrial distribution and morphology protein 35 (MDM35, YKL053C-A, O60200); Mitochondrial distribution and morphology protein 10 (MDM10, YAL010C, P18409); Maintenance of mitochondrial morphology protein 1 (MMM1, YLL006W, P41800); Mitochondrial distribution and morphology protein 34 (MDM34, YGL219C, P53083); Phosphatidate cytidylyltransferase, mitochondrial (TAM41, YGR046W, P53230); Protein UPS1, mitochondrial (UPS1, YLR193C, Q05776); Lysophosphatidic acid:oleoyl-CoA acyltransferase 1 (LOA1, YPR139C, Q06508); Mitochondrial distribution and morphology protein 12 (MDM12, YOL009C, Q92328)

Metabolites
Coenzyme A; Glycerol 3-phosphate; Pyrophosphate; LPA(16:0/0:0); Cytidine triphosphate; Palmityl-CoA; Dihydroxyacetone phosphate; Cytidine monophosphate; NADPH; NADP; hexadec-2-enoyl-CoA; palmitoyl-CoA; hydron; water; phosphate; PA(16:0/16:1(9Z)); CL(16:1(11Z)/18:1(11Z)/16:1(11Z)/18:1(11Z)); 1-MLCL(0:0/16:0/16:0/16:0); 2-MLCL(16:0/16:0/16:0/0:0); CDP-DG(16:1(11Z)/18:1(11Z)); PA(16:1(11Z)/18:1(11Z)); PGP(16:1(11Z)/18:1(11Z)); PG(16:1(11Z)/18:1(11Z)); Glycerone phosphate

Pathway: Cardiolipin Biosynthesis CL(16:1(11Z)/18:1(11Z)/16:1(11Z)/18:1(11Z)) (PW012748)